AGORA2 Enterococcus faecium ATCC 8459: Fructose and mannose metabolism
Organism: Enterococcus faecium ATCC 8459
23 reactions and 51 genes.

1. ATP:erythritol 4-phosphotransferase (ETLPT)
   ATP + Erythritol <=> ADP + D-Erythritol 4-phosphate  (cytosol)
   Genes: WP_002294668.1 or I581_RS04535

2. Fucokinase (FK), EC 2.7.1.52
   ATP + L-fucose => ADP + L-Fucose 1-phosphate + H+  (cytosol)
   Genes: I581_RS12630 or pfkB or I581_RS08455 or I581_RS07360 or WP_010738825.1
   MetaNetX MNXR99595

3. mannitol-1-phosphate 5-dehydrogenase (M1PD), EC 1.1.1.17
   D-Mannitol 1-phosphate + NAD+ <=> D-Fructose 6-phosphate + H+ + NADH  (cytosol)
   Genes: (E6A31_RS10555 or I581_RS12875 or I581_RS11105) or (I581_RS11105 or I581_RS12875 or E6A31_RS10555)
   MetaNetX MNXR83262

4. ADP:D-fructose-6-phosphate 1-phosphotransferase (ADP1P)
   ADP + D-Fructose 6-phosphate <=> AMP + D-Fructose 1,6-bisphosphate + H+  (cytosol)
   Genes: rbsK or I581_RS04220

5. ITP:D-fructose-6-phosphate 1-phosphotransferase (ITPF6PT)
   D-Fructose 6-phosphate + ITP(3-) <=> D-Fructose 1,6-bisphosphate + H+ + IDP(3-)  (cytosol)
   Genes: I581_RS05020 or I581_RS04160 or I581_RS09655 or E6A31_RS02690

6. D-Fructose-6-phosphate D-erythrose-4-phosphate-lyase (F6PE4PL), EC 4.1.2.22
   D-Fructose 6-phosphate + phosphate => Acetyl phosphate + D-Erythrose 4-phosphate + H2O  (cytosol)
   Genes: I581_RS07610
   MetaNetX MNXR84793

7. Mannose-6-Phosphate Isomerase (MAN6PI), EC 5.3.1.8
   D-Mannose 6-phosphate <=> D-Fructose 6-phosphate  (cytosol)
   Genes: manA or I581_RS11145 or I581_RS15315
   KEGG R01819; MetaNetX MNXR101382

8. sorbitol-6-phosphate dehydrogenase (SBTPD), EC 1.1.1.140
   NAD+ + D-Sorbitol 6-phosphate <=> D-Fructose 6-phosphate + H+ + NADH  (cytosol)
   Genes: (I581_RS16655 or WP_002299273.1) or (WP_002299273.1 or I581_RS16655)
   MetaNetX MNXR84172

9. UTP:D-Fructose-6-Phosphate 1-Phosphotransferase (r0191)
   D-Fructose 6-phosphate + UTP => D-Fructose 1,6-bisphosphate + H+ + UDP  (cytosol)
   Genes: E6A31_RS02690 or I581_RS09655 or I581_RS04160 or I581_RS05020
   MetaNetX MNXR105312

10. Alpha-galactosidase (EC 3.2.1.22) (MANA4)
   H2O + mannotriose (beta-1,4) <=> D-Galactose + Melibiose  (cytosol)
   Genes: I581_RS07290 or I581_RS07295 or WP_002333054.1
   MetaNetX MNXR79744

11. mannitol:NAD+ 1-oxidoreductase (MNLOR)
   D-Mannitol + NAD+ <=> H+ + D-Mannose + NADH  (cytosol)
   Genes: WP_002288175.1 or WP_002330245.1 or E6A31_RS12025

12. Hexokinase (D-Mannose:ATP) (HEX4), EC 2.7.1.1, 2.7.1.7
   ATP + D-Mannose => ADP + H+ + D-Mannose 6-phosphate  (cytosol)
   Rhea 11031; KEGG R01326; MetaNetX MNXR95795

13. Phosphomannomutase (PMANM), EC 5.4.2.8
   D-Mannose 1-phosphate <=> D-Mannose 6-phosphate  (cytosol)
   Genes: I581_RS03930
   Rhea 11143; KEGG R01818; MetaNetX MNXR101729

14. L-rhamnose isomerase (RMI), EC 5.3.1.14
   L-Rhamnose <=> L-Rhamnulose  (cytosol)
   Genes: (WP_002288249.1 or I581_RS05085) or (WP_002288249.1 or I581_RS05085)
   MetaNetX MNXR4630

15. rhamnulokinase (RMK), EC 2.7.1.5
   ATP + L-Rhamnulose => ADP + H+ + L-Rhamnulose 1-phosphate  (cytosol)
   Genes: WP_002288250.1 or I581_RS05090
   MetaNetX MNXR4631

16. Rhamnulose-1-phosphate aldolase (RMPA), EC 4.1.2.19
   L-Rhamnulose 1-phosphate <=> Dihydroxyacetone phosphate + (S)-lactaldehyde  (cytosol)
   Genes: (I581_RS05080 or WP_002288248.1) or I581_RS07610
   MetaNetX MNXR84117

17. D-Fructose 1-Phosphate D-Glyceraldehyde-3-Phosphate-Lyase (FBA2), EC 4.1.2.13
   D-Fructose 1-phosphate <=> Dihydroxyacetone phosphate + D-Glyceraldehyde  (cytosol)
   Genes: I581_RS10350 or I581_RS04620
   Rhea 30854; KEGG R02568; MetaNetX MNXR99460

18. Triokinase (TRIOK), EC 2.7.1.28
   ATP + D-Glyceraldehyde => ADP + Glyceraldehyde 3-phosphate + H+  (cytosol)
   Genes: WP_002320807.1 or I581_RS12760 or I581_RS06390 or I581_RS12750 or E6A31_RS02790 or I581_RS07195 or I581_RS03595 or I581_RS09555 or WP_010738739.1
   KEGG R01059; MetaNetX MNXR104940

19. salicylaldehyde:NAD+ oxidoreductase (SCALDOR)
   H2O + NAD+ + Salicylaldehyde <=> 2 H+ + NADH + Salicylic acid, o-Hydroxybenzoic acid  (cytosol)
   Genes: I581_RS04070 or E6A31_RS02070

20. xylose isomerase (XYLI2), EC 5.3.1.5
   D-glucose <=> D-Fructose  (cytosol)
   Genes: I581_RS07910 or E6A31_RS08105
   MetaNetX MNXR93649

21. Hexokinase (D-Fructose:ATP) (HEX7), EC 2.7.1.1, 2.7.1.4
   ATP + D-Fructose => ADP + D-Fructose 6-phosphate + H+  (cytosol)
   KEGG R00867; MetaNetX MNXR100614

22. Ketohexokinase (KHK), EC 2.7.1.3
   ATP + D-Fructose => ADP + D-Fructose 1-phosphate + H+  (cytosol)
   Genes: I581_RS05930
   Rhea 18148; KEGG R00866; MetaNetX MNXR100936

23. UTP:D-Tagatose 6-phosphate 1-phosphotransferase (r0612)
   D-Tagatose 6-phosphate + UTP <=> H+ + D-Tagatose 1,6-biphosphate + UDP  (cytosol)
   Genes: I581_RS05020 or I581_RS04160 or I581_RS09655 or E6A31_RS02690